De Novo Triacylglycerol Biosynthesis TG(16:0/22:2(13Z,16Z)/18:3(6Z,9Z,12Z)) (SMP0152027)

Organism: Bos taurus
Category: Metabolite Pathway / Metabolic
Propagated by homology from SMP0018034

Summary:
A triglyceride (TG, triacylglycerol, TAG, or triacylglyceride) is an ester derived from glycerol and three fatty acids. Triglycerides are the main constituents of body fat in humans and other animals, as well as vegetable fat. They are also present in the blood to enable the bidirectional transference of adipose fat and blood glucose from the liver, and are a major component of human skin oils. (Wikipedia) De novo biosynthesis of triglycerides is also known as the phosphatidic acid pathway, and it is mainly associated with the liver and adipose tissue. All membrane-localized enzymes are coloured dark green in the image. First, dihydroxyacetone phosphate (or glycerone phosphate) from glycolysis is used by the cytosolic enzyme glycerol-3-phosphate dehydrogenase [NAD(+)] to synthesize sn-glycerol 3-phosphate. Second, the mitochondrial outer membrane enzyme glycerol-3-phosphate acyltransferase esterifies an acyl-group to the sn-1 position of sn-glycerol 3-phosphate to form 1-acyl-sn-glycerol 3-phosphate (lysophosphatidic acid or LPA). The next three steps are localized to the endoplasmic reticulum membrane. The enzyme 1-acyl-sn-glycerol-3-phosphate acyltransferase converts LPA into phosphatidic acid (1,2-diacyl-sn-glycerol 3-phosphate) by esterifying an acyl-group to the sn-2 position of the glycerol backbone. Next, magnesium-dependent phosphatidate phosphatase catalyzes the conversion of phosphatidic acid into diacylglycerol. Last, the enzyme diacylglycerol O-acyltransferase synthesizes triacylglycerol from diacylglycerol and a fatty acyl-CoA.

Reactions among these elements:
1. Dihydroxyacetone phosphate + NADH => Glycerol 3-phosphate + NAD; enzyme: Glycerol-3-phosphate dehydrogenase [NAD(+)], cytoplasmic (GPD1)
2. LysoPA(16:0/0:0) + Docosadienoyl-CoA => Coenzyme A + PA(16:0/22:2(13Z,16Z)); enzyme: 1-Acyl-sn-glycerol-3-phosphate acyltransferase (AGPAT1)
3. PA(16:0/22:2(13Z,16Z)) + Water => DG(16:0/22:2(13Z,16Z)/0:0) + Phosphate; enzyme: Phosphatidate phosphatase
4. DG(16:0/22:2(13Z,16Z)/0:0) + γ-Linolenoyl-CoA => TG(16:0/22:2(13Z,16Z)/18:3(6Z,9Z,12Z)) + Coenzyme A; enzyme: Diacylglycerol O-acyltransferase

Proteins:
Glycerol-3-phosphate dehydrogenase [NAD(+)], cytoplasmic (GPD1, Q5EA88)

Metabolites:
Coenzyme A; DG(16:0/22:2(13Z,16Z)/0:0); Dihydroxyacetone phosphate; Docosadienoyl-CoA; Glycerol 3-phosphate; Hydrogen Ion; LysoPA(16:0/0:0); NAD; NADH; PA(16:0/22:2(13Z,16Z)); Phosphate; TG(16:0/22:2(13Z,16Z)/18:3(6Z,9Z,12Z)); Water; γ-Linolenoyl-CoA

References:
PMID 16305752, PMID 16276094, PMID 11860120, PMID 19393038, PMID 11827942, PMID 12077321